A KEGG organism pathway
Organism: Pectobacterium colocasium (Prokaryotes > Bacteria > Enterobacteria > Pectobacterium)
Derived from the reference map by orthology, which does not show that the pathway is active here.
Only part of this genome's gene assignments is listed here.

[Reaction sequence 1 (genes listed for only part of it)]
Step 1: D-Ribulose 5-phosphate => D-Arabinose 5-phosphate. D-Arabinose 5-phosphate <=> D-Ribulose 5-phosphate (R01530, EC 5.3.1.13). Catalysed by arabinose-5-phosphate isomerase: kdsD (PJ912_14675).
Step 2: D-Arabinose 5-phosphate => 3-Deoxy-D-manno-octulosonate 8-phosphate. Reaction R03254.
Step 3: 3-Deoxy-D-manno-octulosonate 8-phosphate => 3-Deoxy-D-manno-octulosonate. Reaction R03350.
Step 4: 3-Deoxy-D-manno-octulosonate => CMP-3-deoxy-D-manno-octulosonate. CTP + 3-Deoxy-D-manno-octulosonate <=> Diphosphate + CMP-3-deoxy-D-manno-octulosonate (R03351, EC 2.7.7.38). Catalysed by 3-deoxy-manno-octulosonate cytidylyltransferase (CMP-KDO synthetase): kdsB (PJ912_24140).

[Reaction sequence 2 (genes listed for only part of it)]
Step 1: alpha-D-Glucose => alpha-D-Glucose 6-phosphate. Reaction R01786 or R02189.
Step 2: alpha-D-Glucose 6-phosphate => D-Glucose 1-phosphate. D-Glucose 1-phosphate <=> alpha-D-Glucose 6-phosphate (R00959, EC 5.4.2.2). Catalysed by phosphoglucomutase: pgm (PJ912_20855).
Step 3: D-Glucose 1-phosphate => UDP-glucose. UTP + D-Glucose 1-phosphate <=> Diphosphate + UDP-glucose (R00289, EC 2.7.7.9). Catalysed by UTP--glucose-1-phosphate uridylyltransferase: galU (PJ912_25285).

[Further reactions]
D-Glucose 1-phosphate => dTDP-glucose. dTTP + D-Glucose 1-phosphate <=> Diphosphate + dTDP-glucose (R02328, EC 2.7.7.24). Catalysed by glucose-1-phosphate thymidylyltransferase: rfbA (PJ912_21410).
CDP-4-dehydro-6-deoxy-D-glucose => CDP-4-dehydro-3,6-dideoxy-D-glucose. CDP-4-dehydro-3,6-dideoxy-D-glucose + NAD+ + H2O <=> CDP-4-dehydro-6-deoxy-D-glucose + NADH + H+ (R03391, EC 1.17.1.1). Catalysed by CDP-4-dehydro-6-deoxyglucose reductase, E3: PJ912_21325.
CDP-4-dehydro-6-deoxy-D-glucose => CDP-4-dehydro-3,6-dideoxy-D-glucose. CDP-4-dehydro-3,6-dideoxy-D-glucose + NADP+ + H2O <=> CDP-4-dehydro-6-deoxy-D-glucose + NADPH + H+ (R03392, EC 1.17.1.1). Catalysed by CDP-4-dehydro-6-deoxyglucose reductase, E3: PJ912_21325.
D-Mannose 6-phosphate <=> D-Mannose 1-phosphate (R01818, EC 5.4.2.8). Catalysed by phosphomannomutase: cpsG (PJ912_21390).
dTDP-4-dehydro-beta-L-rhamnose => dTDP-L-rhamnose. dTDP-L-rhamnose + NADP+ <=> dTDP-4-dehydro-beta-L-rhamnose + NADPH + H+ (R02777, EC 1.1.1.133). Catalysed by dTDP-4-dehydrorhamnose reductase: rfbD (PJ912_21400).
UDP-N-acetyl-alpha-D-glucosamine <=> UDP-N-acetyl-D-mannosamine (R00420, EC 5.1.3.14). Catalysed by UDP-N-acetylglucosamine 2-epimerase (non-hydrolysing): wecB (PJ912_11220).

This pathway is Biosynthesis of nucleotide sugars - Pectobacterium colocasium.
KEGG pathway pcoa01250
Class: Pathway map
